Organism: Saccharomyces cerevisiae S288C
Source: YMDB

## Reactions of these enzymes among the pathway's metabolites
1. PA(10:0/16:0) + Hydrogen Ion + Cytidine triphosphate => Pyrophosphate + CDP-DG(10:0/16:0); enzyme: Phosphatidate cytidylyltransferase (CDS1), Phosphatidate cytidylyltransferase, mitochondrial (TAM41)
2. CDP-DG(10:0/16:0) + Glycerol 3-phosphate => PGP(16:0/16:0) + Hydrogen Ion + Cytidine monophosphate; enzyme: CDP-diacylglycerol--glycerol-3-phosphate 3-phosphatidyltransferase (PGS1)
3. PGP(16:0/16:0) + water => phosphate + PG(16:0/16:0); enzyme: Phosphatidylglycerophosphatase GEP4, mitochondrial (GEP4)
4. PG(16:0/16:0) + CDP-DG(16:0/26:1(11Z)) => Cytidine monophosphate + Hydrogen Ion + CL(10:0/16:0/16:0/26:1(11Z)); enzyme: Cardiolipin synthase (CRD1)
5. CL(10:0/16:0/16:0/26:1(11Z)) => 1-MLCL(0:0/10:0/16:0/16:0); enzyme: Cld1p (N1P9W4)
6. 2-MLCL(10:0/16:0/16:0/0:0) => CL(10:0/16:0/16:0/26:1(11Z)); enzyme: Taz1p (N1NWI7)

## Proteins
Probable 1-acyl-sn-glycerol-3-phosphate acyltransferase (SLC1, YDL052C, P33333); Glycerol-3-phosphate O-acyltransferase 1 (GPT1, YBL011W, P32784); Glycerol-3-phosphate O-acyltransferase 2 (GPT2, YKR067W, P36148); Lysophospholipid acyltransferase (ALE1, YOR175C, Q08548); CDP-diacylglycerol--glycerol-3-phosphate 3-phosphatidyltransferase (PGS1, YCL004W, P25578); Phosphatidate cytidylyltransferase (CDS1, YBR029C, P38221); Cardiolipin synthase (CRD1, YDL142C, Q07560); Lipase 5 (TGL5, YOR081C, Q12043); Lipase 4 (TGL4, YKR089C, P36165); Phosphatidylglycerophosphatase GEP4, mitochondrial (GEP4, YHR100C, P38812); Taz1p (N1NWI7); Cld1p (N1P9W4); Mitochondrial distribution and morphology protein 35 (MDM35, YKL053C-A, O60200); Mitochondrial distribution and morphology protein 10 (MDM10, YAL010C, P18409); Maintenance of mitochondrial morphology protein 1 (MMM1, YLL006W, P41800); Mitochondrial distribution and morphology protein 34 (MDM34, YGL219C, P53083); Phosphatidate cytidylyltransferase, mitochondrial (TAM41, YGR046W, P53230); Protein UPS1, mitochondrial (UPS1, YLR193C, Q05776); Lysophosphatidic acid:oleoyl-CoA acyltransferase 1 (LOA1, YPR139C, Q06508); Mitochondrial distribution and morphology protein 12 (MDM12, YOL009C, Q92328)

## Metabolites
Coenzyme A; Glycerol 3-phosphate; Pyrophosphate; LPA(16:0/0:0); Cytidine triphosphate; Palmityl-CoA; Dihydroxyacetone phosphate; Cytidine monophosphate; NADPH; NADP; hexadec-2-enoyl-CoA; palmitoyl-CoA; hydron; water; phosphate; PA(16:0/16:1(9Z)); CL(10:0/16:0/16:0/26:1(11Z)); 1-MLCL(0:0/10:0/16:0/16:0); 2-MLCL(10:0/16:0/16:0/0:0); CDP-DG(10:0/16:0); CDP-DG(16:0/26:1(11Z)); PA(10:0/16:0); PGP(16:0/16:0); PG(16:0/16:0); Glycerone phosphate

Pathway: Cardiolipin Biosynthesis CL(10:0/16:0/16:0/26:1(11Z)) (PW005177)